One subsystem of AGORA2 Haemophilus influenzae PittAA, a genome-scale metabolic model of Haemophilus influenzae PittAA, version 2.01: 9 reactions and 7 genes.
Reactions are grouped by the subsystem they have in other AGORA2 strains.

reaction | equation | compartment | EC | gene rule | PMID
5aizc decarboxylase | 5-amino-1-(5-phospho-D-ribosyl)imidazole-4-carboxylate + proton → 5-amino-1-(5-phospho-D-ribosyl)imidazole + Carbon dioxide | cytoplasm | 4.1.1.21 | (CGSHIAA_RS04275 and CGSHIAA_RS04270) or CGSHIAA_RS04275 or CGSHIAA_RS04270 | -
adenosine hydrolase | Adenosine + Water → Adenine + D-ribose | cytoplasm | 3.2.2.8 | CGSHIAA_RS07070 | -
Purine-Nucleoside Phosphorylase (Deoxyadenosine) | 2-deoxyadenosine + hydrogenphosphate ⇌ 2-Deoxy-D-ribose 1-phosphate + Adenine | cytoplasm | 2.4.2.1 | CGSHIAA_RS02825 | -
Purine-Nucleoside Phosphorylase (Deoxyguanosine) | Deoxyguanosine + hydrogenphosphate ⇌ 2-Deoxy-D-ribose 1-phosphate + Guanine | cytoplasm | 2.4.2.1, 2.4.2.4 | CGSHIAA_RS02825 | -
Purine-Nucleoside Phosphorylase (Deoxyinosine) | Deoxyinosine + hydrogenphosphate ⇌ 2-Deoxy-D-ribose 1-phosphate + Hypoxanthine | cytoplasm | 2.4.2.1, 2.4.2.4 | CGSHIAA_RS02825 | -
Purine-Nucleoside Phosphorylase (Inosine) | Inosine + hydrogenphosphate ⇌ Hypoxanthine + alpha-D-Ribose 1-phosphate | cytoplasm | 2.4.2.1, 2.4.2.15 | CGSHIAA_RS02825 | -
Purine-Nucleoside Phosphorylase (Guanosine) | Guanosine + hydrogenphosphate ⇌ Guanine + alpha-D-Ribose 1-phosphate | cytoplasm | 2.4.2.1, 2.4.2.15 | CGSHIAA_RS02825 | -
5-Nucleotidase (IMP) | Water + IMP → Inosine + hydrogenphosphate | cytoplasm | 3.1.3.5, 3.1.3.99 | CGSHIAA_RS01695 | -
Xanthine phosphoribosyltransferase, reversible | Diphosphate + Xanthosine 5-phosphate ⇌ 5-Phospho-alpha-D-ribose 1-diphosphate + Xanthine | cytoplasm | 2.4.2.22, 2.4.2.8 | CGSHIAA_RS01850 or CGSHIAA_RS02170 | -

Subsystem: Purine catabolism